L-arginine biosynthesis II (acetyl cycle) in an organism that the file does not name
Subsystem of halo_metacycmodel_60 (Halo-GEM), a genome-scale metabolic model of an organism that the file does not name. It holds 7 reactions and 11 genes.

1. acetylornithine aminotransferase;acetylornithine transaminase;N-acetylornithine aminotransferase, EC 2.6.1.11
   2-oxoglutarate + N-acetyl-L-ornithine ⇌ N-acetyl-L-glutamate 5-semialdehyde + L-glutamate  (system)
   Genes: g0851 or g1461 or g1605

2. acetylglutamate synthase;N-acetylglutamate synthase;L-glutamate N-acetyltransferase, EC 2.3.1.1
   acetyl-CoA + L-glutamate ⇌ N-acetyl-L-glutamate + CoA + H+  (system)
   Genes: g2730

3. acetylglutamate kinase, EC 2.7.2.8
   N-acetyl-L-glutamate + ATP ⇌ ADP + N-acetylglutamyl-phosphate  (system)
   Genes: g2439

4. carbamoyl phosphate synthase;carbamoyl-phosphate synthetase;carbamoyl phosphate synthetase;glutamine-dependent carbamoyl-phosphate synthase;carbamoyl-phosphate synthase (glutamine-hydrolysing), EC 6.3.5.5
   2 ATP + L-glutamine + hydrogencarbonate + H2O → 2 ADP + carbamoyl phosphate + L-glutamate + 2 H+ + phosphate  (system)
   Genes: g1968 or g2282 or g2283

5. L-ornithine carbamoyltransferase;ornithine carbamoyltransferase, catabolic, EC 2.1.3.3
   carbamoyl phosphate + L-ornithine ⇌ L-citrulline + H+ + phosphate  (system)
   Genes: g3244

6. arginosuccinate synthetase;argininosuccinate synthase, EC 6.3.4.5
   ATP + L-aspartate + L-citrulline → AMP + L-arginino-succinate + diphosphate + H+  (system)
   Genes: g0072

7. argininosuccinate lyase;argininosuccinase, EC 4.3.2.1
   L-arginino-succinate ⇌ L-arginine + fumarate  (system)
   Genes: g1809

Genes: g0072, g1809, g0851, g1461, g1605, g2439, g1968, g2282, g2283, g3244, g2730